P2_D4 (Mvgnu/glyclact): Arginine and proline metabolism
Organism: an organism or community that the file does not name
45 reactions and 50 genes.
The model file names no subsystems; reactions are grouped by the subsystem or pathway that their identifiers have in BiGG, VMH, KEGG or MetaCyc, so a group may be only a fragment of its pathway.

- N2-Acetyl-L-ornithine + H2O → Acetate + Ornithine in the cytosol. Acetylornithine deacetylase (EC 3.5.1.14, 3.5.1.16), encoded by EOLJMFIJ_02973 or EOLJMFIJ_03257 or EOLJMFIJ_04479.
- Carbamoyl phosphate + Ornithine ⇌ L-Citrulline + H+ + Phosphate in the cytosol. Ornithine carbamoyltransferase (EC 2.1.3.3), encoded by EOLJMFIJ_03683 or EOLJMFIJ_03692.
- L-Aspartate + ATP + L-Citrulline → AMP + N(omega)-(L-Arginino)succinate + H+ + Diphosphate in the cytosol. Argininosuccinate synthase (EC 6.3.4.5), encoded by EOLJMFIJ_00109 or EOLJMFIJ_04476.
- N(omega)-(L-Arginino)succinate ⇌ L-Arginine + Fumarate in the cytosol. Argininosuccinate lyase (EC 4.3.2.1), encoded by EOLJMFIJ_00109 or EOLJMFIJ_04476.
- L-Arginine + H+ → Agmatine + CO2 in the cytosol. Arginine decarboxylase (EC 4.1.1.19), encoded by EOLJMFIJ_00344.
- Agmatine + H2O → Putrescine + Urea in the cytosol. Agmatinase (EC 3.5.3.11), encoded by EOLJMFIJ_00345.
- Acetyl-CoA + Putrescine → N Acetylputrescine + Coenzyme A + H+ in the cytosol. Putrescine acetyltransferase (EC 2.3.1.57), encoded by EOLJMFIJ_03216.
- N Acetylputrescine + H2O + O2 → Hydrogen peroxide + N4 Acetylaminobutanal + Ammonium in the cytosol. N acetylputrescine oxygen oxireductase  deaminating (EC 1.4.3.4), encoded by EOLJMFIJ_02332.
- H2O + N4 Acetylaminobutanal + Nicotinamide adenine dinucleotide → 4 Acetamidobutanoate + 2 H+ + Nicotinamide adenine dinucleotide - reduced in the cytosol. N4 AcetylaminobutanalNAD oxidoreductase (EC 1.2.1.3), encoded by EOLJMFIJ_00359.
- 2-Oxoglutarate + Putrescine → 4-Aminobutanal + L-Glutamate in the cytosol. Putrescine Transaminase (EC 2.6.1.29, 2.6.1.82), encoded by EOLJMFIJ_00199.
- 4-Aminobutanal + H2O + Nicotinamide adenine dinucleotide → 4-Aminobutanoate + 2 H+ + Nicotinamide adenine dinucleotide - reduced in the cytosol. Aminobutyraldehyde dehydrogenase (EC 1.2.1.-, 1.2.1.19, 1.2.1.3), encoded by EOLJMFIJ_00359 or EOLJMFIJ_02955 or EOLJMFIJ_03629.
- 4-Aminobutanoate + 2-Oxoglutarate → L-Glutamate + Succinic semialdehyde in the cytosol. 4-aminobutyrate transaminase (EC 2.6.1.19), encoded by EOLJMFIJ_03472.
- Acetyl-CoA + L-Glutamate → N-Acetyl-L-glutamate + Coenzyme A + H+ in the cytosol. N-acetylglutamate synthase (EC 2.3.1.1), encoded by EOLJMFIJ_00464.
- N-Acetyl-L-glutamate + ATP → N-Acetyl-L-glutamyl 5-phosphate + ADP in the cytosol. Acetylglutamate kinase (EC 2.7.2.8), encoded by EOLJMFIJ_04477.
- N-Acetyl-L-glutamate 5-semialdehyde + Nicotinamide adenine dinucleotide phosphate + Phosphate ⇌ N-Acetyl-L-glutamyl 5-phosphate + H+ + Nicotinamide adenine dinucleotide phosphate - reduced in the cytosol. N-acetyl-g-glutamyl-phosphate reductase (EC 1.2.1.38), encoded by EOLJMFIJ_04478.
- N2-Acetyl-L-ornithine + 2-Oxoglutarate ⇌ N-Acetyl-L-glutamate 5-semialdehyde + L-Glutamate in the cytosol. Acetylornithine transaminase (EC 2.6.1.11), encoded by EOLJMFIJ_00911 or EOLJMFIJ_03548.
- N-Acetyl-L-glutamate 5-semialdehyde + H2O → Acetate + L-Glutamate 5-semialdehyde in the cytosol. N-acetylornithine deacetylase, encoded by EOLJMFIJ_04479.
- L-Glutamate 5-semialdehyde → 1-Pyrroline-5-carboxylate + H2O + H+ in the cytosol. L-glutamate 5-semialdehyde dehydratase (spontaneous), spontaneous (no gene).
- 1-Pyrroline-5-carboxylate + 2 H2O + Nicotinamide adenine dinucleotide → L-Glutamate + H+ + Nicotinamide adenine dinucleotide - reduced in the cytosol. 1-pyrroline-5-carboxylate dehydrogenase (EC 1.2.1.88, 1.5.1.12), encoded by EOLJMFIJ_00834.
- ATP + L-Glutamate → ADP + L-Glutamate 5-phosphate in the cytosol. Glutamate 5-kinase (EC 2.7.2.11), encoded by EOLJMFIJ_01670.
- L-Glutamate 5-phosphate + H+ + Nicotinamide adenine dinucleotide phosphate - reduced → L-Glutamate 5-semialdehyde + Nicotinamide adenine dinucleotide phosphate + Phosphate in the cytosol. Glutamate-5-semialdehyde dehydrogenase (EC 1.2.1.41), encoded by EOLJMFIJ_01671.
- 2-keto-4-methylthiobutyrate + L-Glutamate → 2-Oxoglutarate + L-Methionine in the cytosol. 2-keto-4-methylthiobutyrate transamination (EC 2.6.1.5, 2.6.1.57), encoded by EOLJMFIJ_04297.
- 2-Oxoglutarate + N2-Succinyl-L-ornithine → L-Glutamate + N2-Succinyl-L-glutamate 5-semialdehyde in the cytosol. Succinylornithine transaminase (EC 2.6.1.81), encoded by EOLJMFIJ_00911 or EOLJMFIJ_03548.
- H2O + Nicotinamide adenine dinucleotide + N2-Succinyl-L-glutamate 5-semialdehyde → 2 H+ + Nicotinamide adenine dinucleotide - reduced + N2-Succinyl-L-glutamate in the cytosol. Succinylglutamic semialdehyde dehydrogenase (EC 1.2.1.71), encoded by EOLJMFIJ_00913.
- H2O + N2-Succinyl-L-glutamate → L-Glutamate + Succinate in the cytosol. Succinylglutamate desuccinylase (EC 3.5.1.96), encoded by EOLJMFIJ_00915.
- 1-Pyrroline-5-carboxylate + 2 H+ + Nicotinamide adenine dinucleotide phosphate - reduced → Nicotinamide adenine dinucleotide phosphate + L-Proline in the cytosol. Pyrroline-5-carboxylate reductase (EC 1.5.1.2), encoded by EOLJMFIJ_01718.
- Flavin adenine dinucleotide oxidized + L-Proline → 1-Pyrroline-5-carboxylate + Flavin adenine dinucleotide reduced + H+ in the cytosol. Proline dehydrogenase (EC 1.5.-.-, 1.5.99.8), encoded by EOLJMFIJ_00834.
- L-Proline + Ubiquinone-8 → 1-Pyrroline-5-carboxylate + H+ + Ubiquinol-8 in the cytosol. Proline dehydrogenase (q8), encoded by EOLJMFIJ_00834.
- H2O + Nicotinamide adenine dinucleotide + Succinic semialdehyde → 2 H+ + Nicotinamide adenine dinucleotide - reduced + Succinate in the cytosol. Succinate-semialdehyde dehydrogenase (NAD) (EC 1.2.1.16, 1.2.1.24), encoded by EOLJMFIJ_00038 or EOLJMFIJ_03084 or EOLJMFIJ_03619.
- H2O + Nicotinamide adenine dinucleotide phosphate + Succinic semialdehyde → 2 H+ + Nicotinamide adenine dinucleotide phosphate - reduced + Succinate in the cytosol. Succinate-semialdehyde dehydrogenase (NADP) (EC 1.2.1.16, 1.2.1.79), encoded by EOLJMFIJ_00038 or EOLJMFIJ_03084 or EOLJMFIJ_03619 or EOLJMFIJ_03629.
- S-Adenosylmethioninamine + Putrescine → 5-Methylthioadenosine + H+ + Spermidine in the cytosol. Spermidine synthase (EC 2.5.1.16), encoded by EOLJMFIJ_02861.
- 5-Methylthioadenosine + H2O → 5-Methylthio-D-ribose + Adenine in the cytosol. Methylthioadenosine nucleosidase (EC 3.2.2.16, 3.2.2.9), encoded by EOLJMFIJ_02891.
- 5-Methylthio-D-ribose + ATP → 5-Methylthio-5-deoxy-D-ribose 1-phosphate + ADP + H+ in the cytosol. 5-methylthioribose kinase (EC 2.7.1.100), encoded by EOLJMFIJ_03268.
- 5-Methylthio-5-deoxy-D-ribose 1-phosphate ⇌ 5-Methylthio-5-deoxy-D-ribulose 1-phosphate in the cytosol. 5-methylthioribose-1-phosphate isomerase (EC 5.3.1.23), encoded by EOLJMFIJ_03269.
- 5-Methylthio-5-deoxy-D-ribulose 1-phosphate → 2,3-diketo-5-methylthio-1-phosphopentane + H2O in the cytosol. 5-Methylthio-5-deoxy-D-ribulose 1-phosphate dehydratase (EC 4.2.1.109), encoded by EOLJMFIJ_03272 or EOLJMFIJ_03273.
- 2,3-diketo-5-methylthio-1-phosphopentane + 3 H2O + 2 Nicotinamide adenine dinucleotide → 2-keto-4-methylthiobutyrate + Formate + 4 H+ + 2 Nicotinamide adenine dinucleotide - reduced + Phosphate in the cytosol. 2,3-diketo-5-methylthio-1-phosphopentane degradation reaction, no gene assigned.
- ATP + Reduced glutathione + Spermidine → ADP + Glutathionylspermidine + H+ + Phosphate in the cytosol. Glutathionylspermidine synthetase (EC 6.3.1.8, 6.3.1.9), encoded by EOLJMFIJ_00303.
- Glutathionylspermidine + H2O → Reduced glutathione + Spermidine in the cytosol. Glutathionylspermidine amidase (EC 3.5.1.-, 3.5.1.78), encoded by EOLJMFIJ_00303.
- L-Arginine + Succinyl-CoA → Coenzyme A + H+ + N2-Succinyl-L-arginine in the cytosol. Arginine succinyltransferase (EC 2.3.1.109), encoded by EOLJMFIJ_00912.
- 2 H2O + 2 H+ + N2-Succinyl-L-arginine → CO2 + 2 Ammonium + N2-Succinyl-L-ornithine in the cytosol. Succinylarginine dihydrolase (EC 3.5.3.23), encoded by EOLJMFIJ_00914.
- H+ + Ornithine → CO2 + Putrescine in the cytosol. Ornithine Decarboxylase (EC 4.1.1.17), encoded by EOLJMFIJ_00311 or EOLJMFIJ_03344.
- S-Adenosyl-L-methionine + H+ → S-Adenosylmethioninamine + CO2 in the cytosol. Adenosylmethionine decarboxylase (EC 4.1.1.50), encoded by EOLJMFIJ_02860.
- H2O + L-Prolinylglycine → Glycine + L-Proline in the cytosol. Aminopeptidase (pro-gly), encoded by EOLJMFIJ_00065 or EOLJMFIJ_00720 or EOLJMFIJ_01665 or EOLJMFIJ_03826 or EOLJMFIJ_03878.
- L-Arginine + H+ → Agmatine + CO2 in the periplasm. Arginine decarboxylase (EC 4.1.1.19), encoded by EOLJMFIJ_00344.
- 2 ATP + L-Glutamine + H2O + Bicarbonate → 2 ADP + Carbamoyl phosphate + L-Glutamate + 2 H+ + Phosphate in the cytosol. Carbamoyl-phosphate synthase (glutamine-hydrolysing) (EC 6.3.5.5), encoded by EOLJMFIJ_02779 or EOLJMFIJ_02780 or (EOLJMFIJ_02779 and EOLJMFIJ_02780).